# Pyruvate metabolism - Gordonia sp. SMJS1
KEGG pathway gos00620
Organism: Gordonia sp. SMJS1 (Prokaryotes > Bacteria > Actinomycetota > Gordonia)
The steps and any description are KEGG's general ones. This genome's genes are matched to them by orthology.
Only part of this genome's gene assignments is listed here.
Class: Metabolism > Carbohydrate metabolism

## Pyruvate oxidation, pyruvate => acetyl-CoA (module M00307, complete in this genome)
Step 1: Pyruvate + Thiamin diphosphate => 2-(alpha-Hydroxyethyl)thiamine diphosphate. Pyruvate + Thiamin diphosphate <=> 2-(alpha-Hydroxyethyl)thiamine diphosphate + CO2 (R00014, EC 1.2.4.1). Catalysed by pyruvate dehydrogenase E1 component: aceE (QAD21_15630).
Step 2: 2-(alpha-Hydroxyethyl)thiamine diphosphate + Enzyme N6-(lipoyl)lysine <=> [Dihydrolipoyllysine-residue acetyltransferase] S-acetyldihydrolipoyllysine + Thiamin diphosphate (R03270, EC 1.2.4.1). Catalysed by pyruvate dehydrogenase E1 component: aceE.
Step 3: [Dihydrolipoyllysine-residue acetyltransferase] S-acetyldihydrolipoyllysine <=> Acetyl-CoA + Enzyme N6-(dihydrolipoyl)lysine. Acetyl-CoA + Enzyme N6-(dihydrolipoyl)lysine <=> CoA + [Dihydrolipoyllysine-residue acetyltransferase] S-acetyldihydrolipoyllysine (R02569, EC 2.3.1.12). Catalysed by pyruvate dehydrogenase E2 component (dihydrolipoyllysine-residue acetyltransferase): sucB (QAD21_15290).
- Alternative to steps 1-3: Pyruvate => Acetyl-CoA. Pyruvate + CoA + NAD+ <=> Acetyl-CoA + CO2 + NADH + H+ (R00209, EC 1.2.1.104). Catalysed by pyruvate dehydrogenase E1 component: aceE; dihydrolipoyl dehydrogenase: lpdA (QAD21_03375), lpdA (QAD21_22880); pyruvate dehydrogenase E2 component (dihydrolipoyllysine-residue acetyltransferase): sucB.
Step 4: Enzyme N6-(dihydrolipoyl)lysine <=> Enzyme N6-(lipoyl)lysine. Enzyme N6-(dihydrolipoyl)lysine + NAD+ <=> Enzyme N6-(lipoyl)lysine + NADH + H+ (R07618, EC 1.8.1.4). Catalysed by dihydrolipoyl dehydrogenase: lpdA.

## Phosphate acetyltransferase-acetate kinase pathway, acetyl-CoA => acetate (module M00579, complete in this genome)
Step 1: Acetyl-CoA <=> Acetyl phosphate. Acetyl-CoA + Orthophosphate <=> CoA + Acetyl phosphate (R00230, EC 2.3.1.8). Catalysed by phosphate acetyltransferase: pta (QAD21_21630).
Step 2: Acetyl phosphate <=> Acetate. ATP + Acetate <=> ADP + Acetyl phosphate (R00315, EC 2.7.2.1). Catalysed by acetate kinase: QAD21_21625.

## Further reactions
- Oxaloacetate <=> (S)-Malate. (S)-Malate + NAD+ <=> Oxaloacetate + NADH + H+ (R00342, EC 1.1.1.37). Catalysed by malate dehydrogenase: QAD21_13885.
- Acetate <=> Acetyl adenylate. ATP + Acetate <=> Diphosphate + Acetyl adenylate (R00316, EC 6.2.1.1). Catalysed by acetyl-CoA synthetase: acs (QAD21_02405).
- Acetyl adenylate <=> Acetyl-CoA. Acetyl adenylate + CoA <=> AMP + Acetyl-CoA (R00236, EC 6.2.1.1). Catalysed by acetyl-CoA synthetase: acs.
- Acetyl-CoA => Acetoacetyl-CoA. 2 Acetyl-CoA <=> CoA + Acetoacetyl-CoA (R00238, EC 2.3.1.9). Catalysed by acetyl-CoA C-acetyltransferase: QAD21_07180, QAD21_09370, QAD21_16780, QAD21_19335, QAD21_20365, QAD21_20455, QAD21_21770, QAD21_22085.
- Pyruvate => Oxaloacetate. ATP + Pyruvate + HCO3- <=> ADP + Orthophosphate + Oxaloacetate (R00344, EC 6.4.1.1). Catalysed by pyruvate carboxylase: QAD21_08555, QAD21_22850.
- Pyruvate => Acetate. Pyruvate + Ubiquinone + H2O <=> Acetate + Ubiquinol + CO2 (R03145, EC 1.2.5.1). Catalysed by pyruvate dehydrogenase (quinone): poxB (QAD21_13970).
- Acetyl-CoA => Malonyl-CoA. ATP + Acetyl-CoA + HCO3- <=> ADP + Orthophosphate + Malonyl-CoA (R00742, EC 6.4.1.2). Catalysed by acetyl-CoA/propionyl-CoA/long-chain acyl-CoA carboxylase, biotin carboxylase, biotin carboxyl carrier protein: QAD21_08795; acetyl-CoA/propionyl-CoA carboxylase carboxyl transferase subunit: QAD21_15655.
- Acetyl-CoA => alpha-Isopropylmalate. alpha-Isopropylmalate + CoA <=> Acetyl-CoA + 3-Methyl-2-oxobutanoic acid + H2O (R01213, EC 2.3.3.13). Catalysed by 2-isopropylmalate synthase: leuA (QAD21_02165).
- Oxaloacetate <=> Phosphoenolpyruvate. GTP + Oxaloacetate <=> GDP + Phosphoenolpyruvate + CO2 (R00431, EC 4.1.1.32). Catalysed by phosphoenolpyruvate carboxykinase (GTP): QAD21_21880.
- Oxaloacetate <=> Phosphoenolpyruvate. ITP + Oxaloacetate <=> IDP + Phosphoenolpyruvate + CO2 (R00726, EC 4.1.1.32). Catalysed by phosphoenolpyruvate carboxykinase (GTP): QAD21_21880.
- (S)-Malate <=> Fumarate. (S)-Malate <=> Fumarate + H2O (R01082, EC 4.2.1.2). Catalysed by fumarate hydratase, class I: QAD21_07965; fumarate hydratase, class II: QAD21_07960.
- (S)-Malate <=> Oxaloacetate. (S)-Malate + FAD <=> Oxaloacetate + FADH2 (R01257, EC 1.1.5.4). Catalysed by malate dehydrogenase (quinone): mqo (QAD21_10260).
- (S)-Lactate <=> Pyruvate. (S)-Lactate + NAD+ <=> Pyruvate + NADH + H+ (R00703, EC 1.1.1.27). Catalysed by L-lactate dehydrogenase: QAD21_05125.
- Acetaldehyde <=> Acetate. Acetaldehyde + NAD+ + H2O <=> Acetate + NADH + H+ (R00710, EC 1.2.1.3). Catalysed by aldehyde dehydrogenase (NAD+): QAD21_04330, QAD21_07620, QAD21_18760, QAD21_20610.
- (R)-S-Lactoylglutathione => (R)-Lactate. (R)-S-Lactoylglutathione + H2O <=> Glutathione + (R)-Lactate (R01736, EC 3.1.2.6). Catalysed by hydroxyacylglutathione hydrolase: QAD21_11130.

## Modules complete in this genome
- Phosphate acetyltransferase-acetate kinase pathway, acetyl-CoA => acetate (M00579)
- Pyruvate oxidation, pyruvate => acetyl-CoA (M00307)
